Lysosome - Microbacterium sp. Clip185
KEGG pathway mcli04142
Organism: Microbacterium sp. Clip185 (Prokaryotes > Bacteria > Actinomycetota > Microbacterium)
Derived from the reference map by orthology, which does not show that the pathway is active here.
Only part of this genome's gene assignments is listed here.
Class: Cellular Processes > Transport and catabolism

Lysosomes are membrane-delimited organelles in animal cells serving as the cell's main digestive compartment to which all sorts of macromolecules are delivered for degradation. They contain more than 40 hydrolases in an acidic environment (pH of about 5). After synthesis in the ER, lysosomal enzymes are decorated with mannose-6-phosphate residues, which are recognized by mannose-6-phosphate receptors in the trans-Golgi network. They are packaged into clathrin-coated vesicles and are transported to late endosomes. Substances for digestion are acquired by the lysosomes via a series of processes including endocytosis, phagocytosis, and autophagy.

Genes:
- uidA (PQV94_02650): beta-glucuronidase [K01195; EC 3.2.1.31]
